Transport in an organism or community that the file does not name
Subsystem of MegaModel for ASV04297;seqs=595;samples=13 from 2 members (ModelSEED/MicrobiomeNotebooks), a genome-scale metabolic model of an organism or community that the file does not name. It holds 64 reactions and 65 genes.
The model file names no subsystems; reactions are grouped by the subsystem or pathway that their identifiers have in BiGG, VMH, KEGG or MetaCyc, so a group may be only a fragment of its pathway.

1. N-Acetyl-D-glucosamine transport via PEP:Pyr PTS (ACGApts), EC 2.7.1.69
   N-acetyl-D-glucosamine [extracellular space] + Phosphoenolpyruvate [cytosol] -> N-acetyl-D-glucosamine 6-phosphate(2-) [cytosol] + Pyruvate [cytosol]
   Genes: FC14_RS01585 and unknown genes
   MetaNetX MNXR81468

2. arbutin transport via PEP:Pyr PTS (ARBTpts)
   Arbutin [extracellular space] + Phosphoenolpyruvate [cytosol] -> Arbutin 6-phosphate [cytosol] + Pyruvate [cytosol]
   Genes: FC14_RS07570 and FC14_RS07570 and unknown gene and FC14_RS01585 and FC14_RS07570
   MetaNetX MNXR27756

3. L-arabinose transport via ABC system (ARBabc), EC 3.6.3.17
   L-arabinose [extracellular space] + ATP [cytosol] + Water [cytosol] -> ADP [cytosol] + L-arabinose [cytosol] + proton [cytosol] + hydrogenphosphate [cytosol]
   Genes: FC14_RS07475
   MetaNetX MNXR774

4. arsenobetaine transport in via ABC system (ARSENBabc)
   Arsenobetaine [extracellular space] + ATP [cytosol] + Water [cytosol] -> Arsenobetaine [cytosol] + ADP [cytosol] + proton [cytosol] + hydrogenphosphate [cytosol]
   Genes: FC14_RS05160 and FC14_RS05165 and FC14_RS05160
   MetaNetX MNXR79898

5. cadmium transport out via ABC system (CD2abc1), EC 3.6.3.3, 3.6.3.46
   Cadmium [cytosol] + ATP [cytosol] + Water [cytosol] -> Cadmium [extracellular space] + ADP [cytosol] + proton [cytosol] + hydrogenphosphate [cytosol]
   Genes: FC14_RS01890 or FC14_RS04650 or FC14_RS04970
   MetaNetX MNXR19981

6. cobalt transport in/out via permease (no H+) (COBALTt5)
   Co2+ [cytosol] <-> Co2+ [extracellular space]
   Genes: FC14_RS05235
   MetaNetX MNXR82021

7. Crotono-betaine ABC transport (CTBTabc)
   crotonobetaine [extracellular space] + ATP [cytosol] + Water [cytosol] -> crotonobetaine [cytosol] + ADP [cytosol] + proton [cytosol] + hydrogenphosphate [cytosol]
   Genes: FC14_RS05165 and FC14_RS05160 and FC14_RS05160
   MetaNetX MNXR1315

8. D-Alanine Transport via Proton Symport (DALAt2r)
   D-alanine [extracellular space] + proton [extracellular space] <-> D-alanine [cytosol] + proton [cytosol]
   Genes: FC14_RS02055 or FC14_RS08415 or (unknown gene and (FC14_RS08415 or FC14_RS02055))
   MetaNetX MNXR97135

9. iron (II) transport via ABC system (FE2abc)
   ATP [cytosol] + Fe2+ [extracellular space] + Water [cytosol] -> Fe2+ [cytosol] + ADP [cytosol] + proton [cytosol] + hydrogenphosphate [cytosol]
   Genes: FC14_RS05940
   MetaNetX MNXR2211

10. iron (III) transport via ABC system (FE3abc), EC 3.6.3.30
   ATP [cytosol] + Fe3+ [extracellular space] + Water [cytosol] -> Fe3+ [cytosol] + ADP [cytosol] + proton [cytosol] + hydrogenphosphate [cytosol]
   MetaNetX MNXR2227

11. Folate Transport via Proton Symport (FOLt)
   Folate [extracellular space] + proton [extracellular space] <-> Folate [cytosol] + proton [cytosol]
   MetaNetX MNXR99612

12. D-fructose transport via PEP:Pyr PTS (FRUpts)
   D-Fructose [extracellular space] + Phosphoenolpyruvate [cytosol] -> D-Fructose 1-phosphate [cytosol] + Pyruvate [cytosol]
   Genes: (FC14_RS06215 or FC14_RS00060) and (FC14_RS06215 or FC14_RS00055) and unknown gene and FC14_RS01585 and FC14_RS06215
   MetaNetX MNXR82881

13. Galactitol transport via PEP:Pyr PTS (GALTpts)
   galactitol [extracellular space] + Phosphoenolpyruvate [cytosol] -> Galactitol 1-phosphate [cytosol] + Pyruvate [cytosol]
   Genes: unknown genes and FC14_RS01585
   MetaNetX MNXR2532

14. D-glucosamine transport via PEP:Pyr PTS (GAMpts)
   D-Glucosamine [extracellular space] + Phosphoenolpyruvate [cytosol] -> D-Glucosamine 6-phosphate [cytosol] + Pyruvate [cytosol]
   Genes: FC14_RS01585 and unknown gene
   MetaNetX MNXR2545

15. gbbtn[c] ABC transport (GBBTNabc)
   ATP [cytosol] + gamma-butyrobetaine [extracellular space] + Water [cytosol] -> gamma-butyrobetaine [cytosol] + ADP [cytosol] + proton [cytosol] + hydrogenphosphate [cytosol]
   Genes: FC14_RS05160 and FC14_RS05160 and FC14_RS05165
   MetaNetX MNXR93926

16. D-glucose transport via ABC system (GLCabc), EC 3.6.3.17
   ATP [cytosol] + D-glucose [extracellular space] + Water [cytosol] -> ADP [cytosol] + D-glucose [cytosol] + proton [cytosol] + hydrogenphosphate [cytosol]
   Genes: FC14_RS07475
   MetaNetX MNXR93922

17. D-glucose transport via PEP:Pyr PTS (GLCpts)
   D-glucose [extracellular space] + Phosphoenolpyruvate [cytosol] -> D-Glucose 6-phosphate [cytosol] + Pyruvate [cytosol]
   Genes: (FC14_RS01585 and unknown genes or (FC14_RS01335 and FC14_RS01335)
   MetaNetX MNXR93928

18. L-glutamine transport via ABC system (GLNabc), EC 3.6.3.21
   ATP [cytosol] + L-glutamine [extracellular space] + Water [cytosol] -> ADP [cytosol] + L-glutamine [cytosol] + proton [cytosol] + hydrogenphosphate [cytosol]
   Genes: unknown gene and (FC14_RS06125 or FC14_RS03990) and FC14_RS04555
   MetaNetX MNXR2704

19. L-glutamate transport via proton symport, reversible (GLUt2r)
   L-glutamate [extracellular space] + proton [extracellular space] <-> L-glutamate [cytosol] + proton [cytosol]
   Genes: FC14_RS06800
   MetaNetX MNXR31615

20. Glycine betaine transport via ABC system (GLYBabc)
   ATP [cytosol] + glycine betaine [extracellular space] + Water [cytosol] -> glycine betaine [cytosol] + ADP [cytosol] + proton [cytosol] + hydrogenphosphate [cytosol]
   Genes: (FC14_RS05160 and FC14_RS05165 and FC14_RS05160) or FC14_RS05165
   MetaNetX MNXR2744

21. Gly-Cys ABC transporter (GLYCYSabc)
   ATP [cytosol] + Gly-Cys [extracellular space] + Water [cytosol] -> ADP [cytosol] + Gly-Cys [cytosol] + proton [cytosol] + hydrogenphosphate [cytosol]
   Genes: FC14_RS04505 or FC14_RS04515 or FC14_RS04510 or FC14_RS04805 or FC14_RS08725 or FC14_RS04525 or FC14_RS06040 or FC14_RS04590 or FC14_RS02860
   MetaNetX MNXR29608

22. Glycyl-L-tyrosine transport via ABC system (GLYTYRabc)
   ATP [cytosol] + Glycyl-L-tyrosine [extracellular space] + Water [cytosol] -> ADP [cytosol] + Glycyl-L-tyrosine [cytosol] + proton [cytosol] + hydrogenphosphate [cytosol]
   Genes: FC14_RS04505 or FC14_RS04515 or FC14_RS04510 or FC14_RS04525 or FC14_RS06040 or FC14_RS04805 or FC14_RS08725 or FC14_RS02860 or FC14_RS04590
   MetaNetX MNXR29611

23. Heme transport via ABC system (HEMEti), EC 3.6.3.41
   ATP [cytosol] + Water [cytosol] + Protoheme [extracellular space] -> Protoheme [cytosol] + ADP [cytosol] + proton [cytosol] + hydrogenphosphate [cytosol]
   MetaNetX MNXR76153

24. L-isoleucine reversible transport via proton symport (ILEt2r)
   proton [extracellular space] + L-isoleucine [extracellular space] <-> proton [cytosol] + L-isoleucine [cytosol]
   Genes: FC14_RS00920
   MetaNetX MNXR3095

25. L-leucine reversible transport via proton symport (LEUt2r)
   proton [extracellular space] + L-leucine [extracellular space] <-> proton [cytosol] + L-leucine [cytosol]
   Genes: FC14_RS00920
   MetaNetX MNXR3223

26. maltohexaose transport via ABC system (MALTHXabc)
   ATP [cytosol] + Water [cytosol] + Maltohexaose [extracellular space] -> Maltohexaose [cytosol] + ADP [cytosol] + proton [cytosol] + hydrogenphosphate [cytosol]
   Genes: FC14_RS07455 or FC14_RS07460 or FC14_RS07450
   MetaNetX MNXR55687

27. Maltotriose transport via ABC system (MALTTRabc), EC 3.6.3
   ATP [cytosol] + Water [cytosol] + maltotriose [extracellular space] -> maltotriose [cytosol] + ADP [cytosol] + proton [cytosol] + hydrogenphosphate [cytosol]
   Genes: FC14_RS07460 and unknown gene and FC14_RS07455 and FC14_RS07450
   MetaNetX MNXR55689

28. maltose transport via ABC system (MALTabc), EC 3.6.3.19
   ATP [cytosol] + Water [cytosol] + Maltose [extracellular space] -> ADP [cytosol] + proton [cytosol] + Maltose [cytosol] + hydrogenphosphate [cytosol]
   Genes: FC14_RS07475 or (FC14_RS07460 and FC14_RS07455 and FC14_RS07450)
   MetaNetX MNXR3403

29. maltose transport via PEP:Pyr PTS (MALTpts)
   Maltose [extracellular space] + Phosphoenolpyruvate [cytosol] -> Maltose 6-phosphate [cytosol] + Pyruvate [cytosol]
   Genes: unknown gene and FC14_RS01335 and FC14_RS01585 and FC14_RS01335
   MetaNetX MNXR3404

30. L-malate reversible transport via proton symport (MALt2r)
   proton [extracellular space] + L-malate [extracellular space] <-> proton [cytosol] + L-malate [cytosol]
   Genes: FC14_RS02575
   MetaNetX MNXR3409

31. D-mannose transport via PEP:Pyr PTS (MANpts)
   D-Mannose [extracellular space] + Phosphoenolpyruvate [cytosol] -> D-Mannose 6-phosphate [cytosol] + Pyruvate [cytosol]
   Genes: FC14_RS08760 or FC14_RS00050 or (unknown gene and (FC14_RS00060 or FC14_RS08745 or FC14_RS08750) and (FC14_RS08750 or FC14_RS08745) and FC14_RS01585 and (FC14_RS08755 or FC14_RS00055))
   MetaNetX MNXR3429

32. melibiose transport via ABC system (import) (MELIBabc)
   ATP [cytosol] + Water [cytosol] + Melibiose [extracellular space] -> ADP [cytosol] + proton [cytosol] + Melibiose [cytosol] + hydrogenphosphate [cytosol]

33. D-methionine transport via ABC system (METDabc)
   ATP [cytosol] + Water [cytosol] + D-Methionine [extracellular space] -> D-Methionine [cytosol] + ADP [cytosol] + proton [cytosol] + hydrogenphosphate [cytosol]
   Genes: FC14_RS05270 and unknown gene and (FC14_RS07910 or FC14_RS05265)
   MetaNetX MNXR3489

34. L-methionine S-oxide transport via ABC system (METSOX1abc)
   ATP [cytosol] + Water [cytosol] + L-Methionine Sulfoxide [extracellular space] -> L-Methionine Sulfoxide [cytosol] + ADP [cytosol] + proton [cytosol] + hydrogenphosphate [cytosol]
   Genes: (FC14_RS07910 or FC14_RS05265) and unknown gene and FC14_RS05270
   MetaNetX MNXR3496

35. L-methionine R-oxide transport via ABC system (METSOX2abc)
   ATP [cytosol] + Water [cytosol] + L-methionine-R-sulfoxide [extracellular space] -> L-methionine-R-sulfoxide [cytosol] + ADP [cytosol] + proton [cytosol] + hydrogenphosphate [cytosol]
   Genes: unknown gene and (FC14_RS05265 or FC14_RS07910) and FC14_RS05270
   MetaNetX MNXR27805

36. L-methionine transport via ABC system (METabc)
   ATP [cytosol] + Water [cytosol] + L-methionine [extracellular space] -> ADP [cytosol] + proton [cytosol] + L-methionine [cytosol] + hydrogenphosphate [cytosol]
   Genes: FC14_RS05270 and unknown gene and (FC14_RS05265 or FC14_RS07910)
   MetaNetX MNXR3503

37. mannitol transport via PEP:Pyr PTS (MNLpts)
   D-Mannitol [extracellular space] + Phosphoenolpyruvate [cytosol] -> D-Mannitol 1-phosphate [cytosol] + Pyruvate [cytosol]
   Genes: FC14_RS00340 and FC14_RS00345 and unknown gene and FC14_RS00340 and FC14_RS01585
   MetaNetX MNXR38088

38. manganese transport in via proton symport (MNt2)
   proton [extracellular space] + Mn2+ [extracellular space] -> Mn2+ [cytosol] + proton [cytosol]
   Genes: FC14_RS08955 or FC14_RS07505
   MetaNetX MNXR69476

39. L-phenylalanine reversible transport via proton symport (PHEt2r)
   proton [extracellular space] + L-phenylalanine [extracellular space] <-> proton [cytosol] + L-phenylalanine [cytosol]
   MetaNetX MNXR29122

40. phosphate transport via ABC system (PIabc), EC 3.6.3.27
   ATP [cytosol] + Water [cytosol] + hydrogenphosphate [extracellular space] -> ADP [cytosol] + proton [cytosol] + 2 hydrogenphosphate [cytosol]
   Genes: FC14_RS02255 and FC14_RS02265 and FC14_RS02260 and (FC14_RS02275 or FC14_RS02270)
   MetaNetX MNXR4293

41. Putrescine-ABC transport (PTRCabc), EC 3.6.3.31
   ATP [cytosol] + Water [cytosol] + Putrescine [extracellular space] -> ADP [cytosol] + proton [cytosol] + hydrogenphosphate [cytosol] + Putrescine [cytosol]
   Genes: unknown gene and FC14_RS01975 and unknown gene and FC14_RS01985 and FC14_RS01970 and FC14_RS01980 and unknown gene
   MetaNetX MNXR29076

42. salicin transport via PEP:Pyr PTS (SALCpts)
   Phosphoenolpyruvate [cytosol] + Salicin [extracellular space] -> Pyruvate [cytosol] + Salicin 6-phosphate [cytosol]
   Genes: FC14_RS07570 and FC14_RS07570 and unknown gene and FC14_RS07570 and FC14_RS01585
   MetaNetX MNXR55898

43. L-serine reversible transport via proton symport (SERt2r)
   proton [extracellular space] + L-serine [extracellular space] <-> proton [cytosol] + L-serine [cytosol]
   Genes: FC14_RS02055 or FC14_RS08415
   MetaNetX MNXR104352

44. sulfate transport in via proton symport (SO4t2)
   proton [extracellular space] + sulfate [extracellular space] <-> sulfate [cytosol] + proton [cytosol]
   MetaNetX MNXR4870

45. spermidine transport via ABC system (SPMDabc), EC 3.6.3.31
   ATP [cytosol] + Water [cytosol] + Spermidine [extracellular space] -> Spermidine [cytosol] + ADP [cytosol] + proton [cytosol] + hydrogenphosphate [cytosol]
   Genes: FC14_RS01975 and unknown genes and FC14_RS01985 and FC14_RS01980 and FC14_RS01970 and unknown gene
   MetaNetX MNXR29075

46. sucrose transport via PEP:Pyr PTS (SUCpts), EC 2.7.1.69
   Phosphoenolpyruvate [cytosol] + Sucrose [extracellular space] -> Pyruvate [cytosol] + Sucrose 6-phosphate [cytosol]
   Genes: FC14_RS05250 and FC14_RS05250 and FC14_RS01585 and unknown gene
   MetaNetX MNXR4963

47. thiamine transport via ABC system (THMabc)
   ATP [cytosol] + Water [cytosol] + Thiamin [extracellular space] -> Thiamin [cytosol] + ADP [cytosol] + proton [cytosol] + hydrogenphosphate [cytosol]
   Genes: unknown gene and FC14_RS03875 and FC14_RS03880
   MetaNetX MNXR5051

48. trehalose transport via PEP:Pyr PTS (TREpts), EC 2.7.1.69
   Phosphoenolpyruvate [cytosol] + Trehalose [extracellular space] -> Pyruvate [cytosol] + alpha,alpha-Trehalose 6-phosphate [cytosol]
   Genes: FC14_RS00100 and FC14_RS01585 and FC14_RS00100 and unknown gene
   MetaNetX MNXR5126

49. L-tryptophan reversible transport via proton symport (TRPt2r)
   proton [extracellular space] + L-tryptophan [extracellular space] <-> L-tryptophan [cytosol] + proton [cytosol]
   MetaNetX MNXR5145

50. L-tyrosine reversible transport via proton symport (TYRt2r)
   proton [extracellular space] + L-tyrosine [extracellular space] <-> proton [cytosol] + L-tyrosine [cytosol]
   MetaNetX MNXR5180

51. uracil transport in via proton symport (URAt2)
   proton [extracellular space] + uracil [extracellular space] -> proton [cytosol] + uracil [cytosol]
   Genes: FC14_RS10075

52. L-valine reversible transport via proton symport (VALt2r)
   proton [extracellular space] + L-valine [extracellular space] <-> proton [cytosol] + L-valine [cytosol]
   Genes: FC14_RS00920
   MetaNetX MNXR5323

53. zinc transport via ABC system (ZNabc), EC 3.6.3.5
   ATP [cytosol] + Water [cytosol] + Zinc [extracellular space] -> Zinc [cytosol] + ADP [cytosol] + proton [cytosol] + hydrogenphosphate [cytosol]
   Genes: FC14_RS04795 and FC14_RS04790 and FC14_RS04800
   MetaNetX MNXR5385

54. Cellobiose transport via ATP transporter (CELLBabc)
   ATP [cytosol] + cellobiose [extracellular space] + Water [cytosol] -> ADP [cytosol] + cellobiose [cytosol] + proton [cytosol] + hydrogenphosphate [cytosol]

55. diacetyl transport out via proton antiport (DACTt3)
   Diacetyl [cytosol] + proton [extracellular space] -> Diacetyl [extracellular space] + proton [cytosol]

56. L-isoleucine transport via ABC system (ILEabc)
   ATP [cytosol] + Water [cytosol] + L-isoleucine [extracellular space] -> ADP [cytosol] + proton [cytosol] + L-isoleucine [cytosol] + hydrogenphosphate [cytosol]
   Genes: AYP72_RS03660
   MetaNetX MNXR3094

57. L-leucine transport via ABC system (LEUabc)
   ATP [cytosol] + Water [cytosol] + L-leucine [extracellular space] -> ADP [cytosol] + proton [cytosol] + L-leucine [cytosol] + hydrogenphosphate [cytosol]
   Genes: AYP72_RS03660
   MetaNetX MNXR3222

58. mannotriose transport via ABC transporter (MANTRabc)
   ATP [cytosol] + Water [cytosol] + mannotriose (beta-1,4) [extracellular space] -> ADP [cytosol] + proton [cytosol] + mannotriose (beta-1,4) [cytosol] + hydrogenphosphate [cytosol]

59. L-valine transport via ABC system (VALabc)
   ATP [cytosol] + Water [cytosol] + L-valine [extracellular space] -> ADP [cytosol] + proton [cytosol] + hydrogenphosphate [cytosol] + L-valine [cytosol]
   Genes: AYP72_RS03660
   MetaNetX MNXR5322

60. xanthine transport in via proton symport (XANt2)
   proton [extracellular space] + Xanthine [extracellular space] -> proton [cytosol] + Xanthine [cytosol]
   Genes: AYP72_RS07805

61. Copper transport via ABC system (Cuabc), EC 3.6.3.4
   Cu2+ [extracellular space] + ATP [cytosol] + Water [cytosol] -> Cu2+ [cytosol] + ADP [cytosol] + proton [cytosol] + hydrogenphosphate [cytosol]
   Genes: FC14_RS04970 or FC14_RS04650 or FC14_RS01890
   MetaNetX MNXR19990

62. Copper export via ATPase (Cut1), EC 3.6.3, 3.6.3.4
   ATP [cytosol] + Cu2+ [cytosol] + Water [cytosol] -> ADP [cytosol] + Cu2+ [extracellular space] + proton [cytosol] + hydrogenphosphate [cytosol]
   Genes: FC14_RS04970 or FC14_RS04650 or FC14_RS01890
   MetaNetX MNXR19990

63. magnesium transport via ABC system (MG2abc), EC 3.6.3.2
   ATP [cytosol] + Water [cytosol] + magnesium [extracellular space] -> magnesium [cytosol] + ADP [cytosol] + proton [cytosol] + hydrogenphosphate [cytosol]
   MetaNetX MNXR3513

64. magnesium transport in/out via permease (no H+) (MGt5)
   magnesium [cytosol] <-> magnesium [extracellular space]
   Genes: FC14_RS05235
   MetaNetX MNXR3516